KBase model GCF_000166295.1: Cofactor and Prosthetic Group Biosynthesis
Organism: Marinobacter adhaerens HP15
4 reactions and 4 genes.
The model file names no subsystems; reactions are grouped by the subsystem or pathway that their identifiers have in BiGG, VMH, KEGG or MetaCyc, so a group may be only a fragment of its pathway.

1. Biotin synthase, EC 2.8.1.6
   S-Adenosyl-L-methionine + S + Dethiobiotin => L-Methionine + H+ + BIOT + 5'-Deoxyadenosine  (cytosol)
   Genes: HP15_RS12400

2. 2C-methyl-D-erythritol 2,4 cyclodiphosphate dehydratase
   NADH + H+ + 2-C-methyl-D-erythritol2-4-cyclodiphosphate => H2O + NAD + 1-Hydroxy-2-methyl-2-butenyl 4-diphosphate  (cytosol)
   Genes: HP15_RS07495

3. thiazole phosphate synthesis
   ATP + L-Tyrosine + L-Cysteine + 1-deoxy-D-xylulose5-phosphate => H2O + CO2 + PPi + AMP + L-Alanine + 2 H+ + 4-Methyl-5--2-phosphoethyl-thiazole + 4-Hydroxy-benzylalcohol  (cytosol)
   Genes: HP15_RS16230 and HP15_RS16235

4. S-adenosylmethione:2-demethylmenaquinone methyltransferase
   S-Adenosyl-L-methionine + 2-Demethylmenaquinone 8 => S-Adenosyl-homocysteine + H+ + Menaquinone 8  (cytosol)

Genes: HP15_RS12400, HP15_RS07495, HP15_RS16230, HP15_RS16235